Purine synthesis in Brevibacillus brevis NBRC 100599
Subsystem of AGORA 1.03 Brevibacillus brevis NBRC 100599, a genome-scale metabolic model of Brevibacillus brevis NBRC 100599. It holds 11 reactions and 12 genes.

1. adenylsuccinate lyase, EC 4.3.2.2
   N6-(1,2-Dicarboxyethyl)-AMP <-> AMP + Fumarate  (cytosol)
   Genes: 358681.3.peg.537

2. adenylosuccinate lyase, EC 4.3.2.2
   (S)-2-[5-Amino-1-(5-phospho-D-ribosyl)imidazole-4-carboxamido]succinate <-> 5-Amino-1-(5-Phospho-D-ribosyl)imidazole-4-carboxamide + Fumarate  (cytosol)
   Genes: 358681.3.peg.537

3. Phosphoribosylaminoimidazolecarboxamide Formyltransferase, EC 2.1.2.3
   10-Formyltetrahydrofolate + 5-Amino-1-(5-Phospho-D-ribosyl)imidazole-4-carboxamide <-> 5-Formamido-1-(5-phospho-D-ribosyl)imidazole-4-carboxamide + 5,6,7,8-Tetrahydrofolate  (cytosol)
   Genes: 358681.3.peg.602

4. IMP Cyclohydrolase, EC 2.1.2.3, 3.5.4.10
   H2O + IMP <-> 5-Formamido-1-(5-phospho-D-ribosyl)imidazole-4-carboxamide  (cytosol)
   Genes: 358681.3.peg.602

5. Glutamine Phosphoribosyldiphosphate Amidotransferase, EC 2.4.2.14
   L-glutamine + H2O + 5-Phospho-alpha-D-ribose 1-diphosphate -> L-glutamate(1-) + Diphosphate + 5-Phospho-beta-D-ribosylamine  (cytosol)
   Genes: 358681.3.peg.597

6. phosphoribosylglycinamide synthetase
   ATP + Glycine + 5-Phospho-beta-D-ribosylamine -> ADP + N1-(5-Phospho-D-ribosyl)glycinamide + H+ + phosphate  (cytosol)
   Genes: 358681.3.peg.603

7. phosphoribosylglycinamide formyltransferase, irreversible
   10-Formyltetrahydrofolate + N1-(5-Phospho-D-ribosyl)glycinamide -> N2-Formyl-N1-(5-phospho-D-ribosyl)glycinamide + H+ + 5,6,7,8-Tetrahydrofolate  (cytosol)
   Genes: 358681.3.peg.599

8. Phosphoribosylformylglycinamidine Synthase, EC 6.3.5.3
   ATP + N2-Formyl-N1-(5-phospho-D-ribosyl)glycinamide + L-glutamine + H2O -> ADP + 2-(Formamido)-N1-(5-phospho-D-ribosyl)acetamidine + L-glutamate(1-) + H+ + phosphate  (cytosol)
   Genes: 358681.3.peg.594 or 358681.3.peg.595 or 358681.3.peg.596

9. phosphoribosylaminoimidazole synthase, EC 6.3.3.1
   ATP + 2-(Formamido)-N1-(5-phospho-D-ribosyl)acetamidine -> ADP + 5-amino-1-(5-phospho-D-ribosyl)imidazole + 2 H+ + phosphate  (cytosol)
   Genes: 358681.3.peg.598

10. Phosphoribosylaminoimidazole carboxylase
   5-amino-1-(5-phospho-D-ribosyl)imidazole + ATP + Bicarbonate -> 5-amino-1-(5-phospho-D-ribosyl)imidazole-4-carboxylate + ADP + H+ + phosphate  (cytosol)
   Genes: 358681.3.peg.535 or 358681.3.peg.536

11. phosphoribosylaminoimidazolesuccinocarboxamide synthase, EC 6.3.2.6
   5-amino-1-(5-phospho-D-ribosyl)imidazole-4-carboxylate + L-aspartate(1-) + ATP -> (S)-2-[5-Amino-1-(5-phospho-D-ribosyl)imidazole-4-carboxamido]succinate + ADP + H+ + phosphate  (cytosol)
   Genes: 358681.3.peg.593

Genes: 358681.3.peg.537, 358681.3.peg.602, 358681.3.peg.535, 358681.3.peg.536, 358681.3.peg.599, 358681.3.peg.597, 358681.3.peg.603, 358681.3.peg.598, 358681.3.peg.593, 358681.3.peg.594, 358681.3.peg.595, 358681.3.peg.596